One subsystem of Path2Models BMID000000140289, a genome-scale metabolic model of Azoarcus sp. (strain BH72): 19 reactions and 20 genes.
The model assigns no subsystems; reactions are grouped by the KEGG pathway of their KEGG reaction, so a group may be only a fragment of its pathway. Arrows are two-way because the pipeline did not curate directions.

reaction | equation | compartment | EC | gene rule | PMID
Biotinyl-5'-AMP:apo-[carboxylase] ligase (AMP-forming) | H(+) + AMP + Holo-[carboxylase] ⇌ biotinyl-5'-AMP + Apo-[carboxylase] | intracellular | 6.3.4.10, 6.3.4.11, 6.3.4.15, 6.3.4.9 | azo0734 | -
biotin:CoA ligase (AMP-forming) | H(+) + ATP + biotin ⇌ diphosphate(3-) + biotinyl-5'-AMP | intracellular | 6.2.1.11, 6.3.4.10, 6.3.4.11, 6.3.4.15, 6.3.4.9 | azo0734 | -
6-Carboxyhyxanoate:CoA ligase (AMP-forming) | diphosphate(3-) + AMP + pimeloyl-CoA(5-) ⇌ CoA + pimelate(2-) + ATP | intracellular | 6.2.1.14 | - | -
7,8-Diaminononanoate:carbon-dioxide cyclo-ligase | 3 H(+) + dethiobiotin(1-) + ADP + phosphate ⇌ 7,8-diaminononanoate cation + CO(2) + ATP | intracellular | 6.3.3.3 | azo1892 or MetaCyc_GCO7_2138_MONOMER | -
6-Carboxyhexanoyl-CoA:L-alanine C-carboxyhexanoyltransferase (decarboxylating) | H(+) + L-alanine zwitterion + pimeloyl-CoA(5-) ⇌ 8-amino-7-oxononanoic acid zwitterion + CoA + CO(2) | intracellular | 2.3.1.47 | azo1889 or MetaCyc_GCO7_2135_MONOMER | -
S-Adenosyl-L-methionine:8-amino-7-oxononanoate aminotransferase | 8-amino-7-oxononanoic acid zwitterion + S-adenosyl-L-methionine ⇌ 7,8-diaminononanoate cation + S-adenosyl-4-methylthio-2-oxobutanoate | intracellular | 2.6.1.62 | azo1888 or MetaCyc_GCO7_2134_MONOMER | -
RXN-11484.c | 8-amino-7-oxononanoic acid zwitterion + CO(2) + holo-[acyl-carrier protein] ⇌ Pimelyl-[acyl-carrier protein] + L-alanine zwitterion | intracellular | 2.3.1.47 | azo1889 | -
pimelyl-[acyl-carrier protein] methyl ester hydrolase | Pimelyl-[acyl-carrier protein] + methanol ⇌ Pimelyl-[acyl-carrier protein] methyl ester + H2O | intracellular | 3.1.1.85 | azo1890 | -
pimelyl-[acyl-carrier protein]-methyl-ester:NADP+ oxidoreductase | H(+) + NADPH + Enoylpimeloyl-[acp] methyl ester ⇌ Pimelyl-[acyl-carrier protein] methyl ester + NADP(+) | intracellular | 1.3.1.10 | azo1569 or azo2130 | -
3-hydroxyglutaryl-[acp]-methyl-ester:NADP+ oxidoreductase | H(+) + NADPH + 3-Ketoglutaryl-[acp] methyl ester ⇌ NADP(+) + 3-Hydroxyglutaryl-[acp] methyl ester | intracellular | 1.1.1.100 | azo1625 or azo3914 | -
3-hydroxyglutaryl-[acp]-methyl-ester hydro-lyase | H2O + Enoylglutaryl-[acp] methyl ester ⇌ 3-Hydroxyglutaryl-[acp] methyl ester | intracellular | 4.2.1.59 | azo1898 | -
glutaryl-[acp]-methyl-ester:NADP+ oxidoreductase | H(+) + NADPH + Enoylglutaryl-[acp] methyl ester ⇌ NADP(+) + Glutaryl-[acp] methyl ester | intracellular | 1.3.1.10 | azo1569 or azo2130 | -
glutaryl-[acp]-methyl-ester:malonyl-[acyl-carrier protein] C-acyltransferase (decarboxylating) | CO(2) + holo-[acyl-carrier protein] + 3-Ketopimeloyl-[acp] methyl ester ⇌ carboxyacetyl-[acyl-carrier protein] + Glutaryl-[acp] methyl ester | intracellular | 2.3.1.179, 2.3.1.41 | azo0284 or azo3911 or azo1627 | -
S-adenosyl-L-methionine:malonyl-CoA O-methyltransferase | H(+) + S-adenosyl-L-homocysteine + Malonyl-[acp] methyl ester ⇌ S-adenosyl-L-methionine + carboxyacetyl-[acyl-carrier protein] | intracellular | 2.1.1.197 | azo1891 or azo2818 | -
dethiobiotin:sulfur sulfurtransferase | 2 H(+) + dethiobiotin(1-) + 2 S-adenosyl-L-methionine + 2 e(-) + a sulfur acceptor ⇌ biotin + 2 5'-deoxyadenosine + 2 L-methionine zwitterion | intracellular | 2.8.1.6 | azo2817 | -
malonyl-[acyl-carrier protein]-methyl-ester:malonyl-[acyl-carrier protein] C-acyltransferase | CO(2) + holo-[acyl-carrier protein] + 3-Ketoglutaryl-[acp] methyl ester ⇌ carboxyacetyl-[acyl-carrier protein] + Malonyl-[acp] methyl ester | intracellular | 2.3.1.179, 2.3.1.41 | azo0284 or azo3911 or azo1627 | -
3-hydroxypimeloyl-[acp]-methyl-ester:NADP+ oxidoreductase | H(+) + NADPH + 3-Ketopimeloyl-[acp] methyl ester ⇌ NADP(+) + 3-Hydroxypimeloyl-[acp] methyl ester | intracellular | 1.1.1.100 | azo1625 or azo3914 | -
3-hydroxypimeloyl-[acp]-methyl-ester hydro-lyase | H2O + Enoylpimeloyl-[acp] methyl ester ⇌ 3-Hydroxypimeloyl-[acp] methyl ester | intracellular | 4.2.1.59 | azo1898 | -
R04869 | 2 H2O + Holo-[carboxylase] ⇌ Biocytin + 2 a peptide | intracellular | 3.4.-.- | azo0373 | -

Genes: azo0734, azo2817, azo1892, MetaCyc_GCO7_2138_MONOMER, azo1888, MetaCyc_GCO7_2134_MONOMER, azo0373, azo1889, MetaCyc_GCO7_2135_MONOMER, azo1890, azo1891, azo2818, azo1625, azo3914, azo1898, azo1569, azo2130, azo0284, azo3911, azo1627

Subsystem: Biotin metabolism